Ac/N-end rule pathway in an organism or community that the file does not name
Subsystem of output_orthofinder_from_LF82 (PaulineGHG/aucomana), a genome-scale metabolic model of an organism or community that the file does not name. It holds 6 reactions and 1 gene.

reaction | equation | compartment | EC | gene rule | PMID
Methionine aminopeptidase | an N-terminal-L-methionyl-L-alanyl-[protein] + H2O -> an N-terminal L-alanyl-[protein] + L-methionine | cytosol | - | UTI89_C0182 | -
Methionine aminopeptidase | an N-terminal-L-methionyl-L-cysteinyl-[protein] + H2O -> an N-terminal L-cysteinyl-[protein] + L-methionine | cytosol | - | UTI89_C0182 | -
Methionine aminopeptidase | an N-terminal-L-methionyl-glycyl-[protein] + H2O -> an N-terminal glycyl-[protein] + L-methionine | cytosol | - | UTI89_C0182 | -
Methionine aminopeptidase | an N-terminal-L-methionyl-L-seryl-[protein] + H2O -> an N-terminal L-seryl-[protein] + L-methionine | cytosol | - | UTI89_C0182 | -
Methionine aminopeptidase | an N-terminal-L-methionyl-L-threonyl-[protein] + H2O -> an N-terminal L-threonyl-[protein] + L-methionine | cytosol | - | UTI89_C0182 | -
Methionine aminopeptidase | an N-terminal-L-methionyl-L-valyl-[protein] + H2O -> an N-terminal L-valyl-[protein] + L-methionine | cytosol | - | UTI89_C0182 | -